Terpenoid backbone biosynthesis in an organism or community that the file does not name
Subsystem of coreModel_gimme_rna (diCenzo-GC/Tn-Core), a genome-scale metabolic model of an organism or community that the file does not name. It holds 12 reactions and 6 genes.
The model file names no subsystems; reactions are grouped by the subsystem or pathway that their identifiers have in BiGG, VMH, KEGG or MetaCyc, so a group may be only a fragment of its pathway.

reaction | equation | compartment | EC | gene rule | PMID
rxn04113_c0: isopentenyl-diphosphate:NAD(P)+ oxidoreductase | H+ + NADPH + 1-Hydroxy-2-methyl-2-butenyl 4-diphosphate => H2O + NADP + Isopentenyldiphosphate | cytosol | 1.17.1.2 | smc00016 | -
rxn01466_c0: Geranyl-diphosphate:isopentenyl-diphosphate geranyltrans-transferase | Isopentenyldiphosphate + Geranyldiphosphate => PPi + Farnesyldiphosphate | cytosol | 2.5.1.10 | smc03884 | -
rxn09345_c0: Undecaprenyl diphosphate synthase | 8 Isopentenyldiphosphate + Farnesyldiphosphate => 8 PPi + Bactoprenyl diphosphate | cytosol | 2.5.1.31 | smc02097 | -
rxn13477_c0: Hexaprenyl-pyrophosphate-synthase | 3 Isopentenyldiphosphate + Farnesyldiphosphate => 3 PPi + all-trans-Hexaprenyl diphosphate | cytosol | 2.5.1.83 | unknown gene | -
rxn01213_c0: Dimethylallyl-diphosphate:isopentenyl-diphosphate | Isopentenyldiphosphate + DMAPP => PPi + Geranyldiphosphate | cytosol | 2.5.1.1 | smc03884 | -
rxn04996_c0: dimethyallyl diphosphate:NADP+ oxidoreductase | H+ + NADPH + 1-Hydroxy-2-methyl-2-butenyl 4-diphosphate => H2O + NADP + DMAPP | cytosol | 1.17.1.2 | smc00016 | -
rxn03958_c0: 1-Deoxy-D-xylulose-5-phosphate isomeroreductase | NADP + 2-C-methyl-D-erythritol4-phosphate <=> H+ + NADPH + 1-deoxy-D-xylulose5-phosphate | cytosol | 1.1.1.267 | smc03105 | -
rxn08756_c0: 1-hydroxy-2-methyl-2-(E)-butenyl 4-diphosphate reductase (ipdp) | H+ + NADH + 1-Hydroxy-2-methyl-2-butenyl 4-diphosphate => H2O + NAD + Isopentenyldiphosphate | cytosol | 1.17.1.2 | smc00016 | -
rxn08352_c0: 1-hydroxy-2-methyl-2-(E)-butenyl 4-diphosphate reductase (dmpp) | H+ + NADH + 1-Hydroxy-2-methyl-2-butenyl 4-diphosphate => H2O + NAD + DMAPP | cytosol | 1.17.1.2 | smc00016 | -
rxn03907_c0: CTP: 2-C-Methyl-D-erythritol 4-phosphate cytidylyltransferase | CTP + 2-C-methyl-D-erythritol4-phosphate <=> PPi + 4--cytidine5-diphospho-2-C-methyl-D-erythritol | cytosol | 2.7.7.60 | smc01040 | -
rxn03908_c0: ATP: 4-(Cytidine 5'-diphospho)-2-C-methyl-D-erythritol | ATP + 4--cytidine5-diphospho-2-C-methyl-D-erythritol <=> ADP + 2-phospho-4--cytidine5-diphospho-2-C-methyl-D-erythritol | cytosol | 2.7.1.148 | smc00862 | -
rxn03910_c0: 2-Phospho-4-(cytidine 5'-diphospho)-2-C-methyl-D-erythritol | 2-phospho-4--cytidine5-diphospho-2-C-methyl-D-erythritol <=> 2-C-methyl-D-erythritol2-4-cyclodiphosphate + CMP | cytosol | 4.6.1.12 | smc01040 | -